# De Novo Triacylglycerol Biosynthesis TG(i-20:0/19:0/i-18:0) (SMP0040093, PW040997)

Organism: Homo sapiens
Category: Metabolic

## Description
A triglyceride (TG, triacylglycerol, TAG, or triacylglyceride) is an ester derived from glycerol and three fatty acids. Triglycerides are the main constituents of body fat in humans and other animals, as well as vegetable fat. They are also present in the blood to enable the bidirectional transference of adipose fat and blood glucose from the liver, and are a major component of human skin oils. (Wikipedia) De novo biosynthesis of triglycerides is also known as the phosphatidic acid pathway, and it is mainly associated with the liver and adipose tissue. All membrane-localized enzymes are coloured dark green in the image. First, dihydroxyacetone phosphate (or glycerone phosphate) from glycolysis is used by the cytosolic enzyme glycerol-3-phosphate dehydrogenase [NAD(+)] to synthesize sn-glycerol 3-phosphate. Second, the mitochondrial outer membrane enzyme glycerol-3-phosphate acyltransferase esterifies an acyl-group to the sn-1 position of sn-glycerol 3-phosphate to form 1-acyl-sn-glycerol 3-phosphate (lysophosphatidic acid or LPA). The next three steps are localized to the endoplasmic reticulum membrane. The enzyme 1-acyl-sn-glycerol-3-phosphate acyltransferase converts LPA into phosphatidic acid (1,2-diacyl-sn-glycerol 3-phosphate) by esterifying an acyl-group to the sn-2 position of the glycerol backbone. Next, magnesium-dependent phosphatidate phosphatase catalyzes the conversion of phosphatidic acid into diacylglycerol. Last, the enzyme diacylglycerol O-acyltransferase synthesizes triacylglycerol from diacylglycerol and a fatty acyl-CoA.

## Proteins
Glycerol-3-phosphate acyltransferase 1, mitochondrial (GPAM, Q9HCL2); Glycerol-3-phosphate dehydrogenase [NAD(+)], cytoplasmic (GPD1, P21695); 1-acyl-sn-glycerol-3-phosphate acyltransferase alpha (AGPAT1, Q99943); Diacylglycerol O-acyltransferase 1 (DGAT1, O75907); Phosphatidate phosphatase LPIN1 (LPIN1, Q14693)

## Metabolites
Coenzyme A; DG(i-20:0/19:0/0:0); Dihydroxyacetone phosphate; Glycerol 3-phosphate; Hydrogen Ion; Isoeicosanoyl-CoA; Isooctadecanoyl-CoA; LPA(i-20:0/0:0); NAD; NADH; Nonadecanoyl-CoA; PA(i-20:0/19:0); Phosphate; TG(i-20:0/19:0/i-18:0); Water

## Reactions and transport
1. NADH + Dihydroxyacetone phosphate + Hydrogen Ion => NAD + Glycerol 3-phosphate; enzyme: Glycerol-3-phosphate dehydrogenase [NAD(+)], cytoplasmic (GPD1)
2. Isoeicosanoyl-CoA + Glycerol 3-phosphate => Coenzyme A + LPA(i-20:0/0:0); enzyme: Glycerol-3-phosphate acyltransferase 1, mitochondrial (GPAM)
3. LPA(i-20:0/0:0) + Nonadecanoyl-CoA => Coenzyme A + PA(i-20:0/19:0); enzyme: 1-acyl-sn-glycerol-3-phosphate acyltransferase alpha (AGPAT1)
4. PA(i-20:0/19:0) + Water => DG(i-20:0/19:0/0:0) + Phosphate; enzyme: Phosphatidate phosphatase LPIN1 (LPIN1)
5. Isooctadecanoyl-CoA + DG(i-20:0/19:0/0:0) => Coenzyme A + TG(i-20:0/19:0/i-18:0); enzyme: Diacylglycerol O-acyltransferase 1 (DGAT1)

## Linked pathways
Glycolysis via Dihydroxyacetone phosphate

## References
PMID 18238778, PMID 21873652, PMID 16214399, PMID 8944226, PMID 24549054, PMID 7772607, PMID 14702039, PMID 17974005